One subsystem of 585530.3 (emmamglass/ProbioticsAndWomensHealth), a genome-scale metabolic model of Brevibacterium mcbrellneri ATCC 49030: 12 reactions and 14 genes.
The model file names no subsystems; reactions are grouped by the subsystem or pathway that their identifiers have in BiGG, VMH, KEGG or MetaCyc, so a group may be only a fragment of its pathway.
The model names genes by KEGG entries, such as cter:A606_03000. These are probably homologs, not this organism's own genes.

- Glucose-1-phosphate + Amylose <-> Starch + Phosphate in the cytosol. 1,4-alpha-D-Glucan:orthophosphate alpha-D-glucosyltransferase (EC 2.4.1.1), encoded by cter:A606_03000 or bgg:CFK41_10290 or mlu:Mlut_11750.
- UDPglucuronate <-> UDPgalacturonate in the cytosol. UDP glucuronic epimerase (EC 5.1.3.6), encoded by deo:CAY53_10930.
- D-Glucoside + H2O <-> ROH + D-Glucose in the cytosol. D-Glucoside glucohydrolase (EC 3.2.1.21), encoded by mfol:DXT68_14260 or now:GBF35_11770 or lxy:O159_27230.
- TRHL + H2O <-> 2 D-Glucose in the cytosol. Alpha,Alpha-Trehalase (Vacuolar) (EC 3.2.1.28), encoded by nno:NONO_c48990.
- CELB + H2O <-> 2 beta-D-Glucose in the cytosol. Cellobiose Glucohydrolase (EC 3.2.1.21), encoded by mfol:DXT68_14260 or now:GBF35_11770 or lxy:O159_27230.
- Maltose + ATP <-> 4-O-alpha-D-glucopyranosyl-1-O-phosphonato-alpha-D-glucopyranose + ADP + H+ in the cytosol. ATP:alpha-maltose 1-phosphotransferase (EC 2.7.1.175), encoded by jli:EXU32_10405 or blut:EW640_12815.
- beta-D-Glucose 1-phosphate <-> beta-D-Glucose 6-phosphate in the cytosol. beta-D-Glucose 1-phosphate 1,6-phosphomutase (EC 5.4.2.6), encoded by mye:AB431_06855.
- ATP + Glucose-1-phosphate -> ADPglucose + PPi in the cytosol. Adenosine Diphosphate Glucose Pyrophosphorylase (EC 2.7.7.27), encoded by aai:AARI_18960.
- H2O + Maltose <-> 2 ALPHA-D-GLUCOSE in the cytosol. maltose glucohydrolase (EC 3.2.1.20), encoded by dco:SAMEA4475696_1400.
- H2O + Sucrose <-> FRUCTOSE + ALPHA-D-GLUCOSE in the cytosol. R06088 (EC 3.2.1.20, 3.2.1.26, 3.2.1.48), encoded by dco:SAMEA4475696_1400.
- UDP-glucose + 6-O-phosphonato-alpha-D-glucopyranose <-> Trehalose 6-phosphate + UDP in the cytosol. Udpglucose:D-Glucose-6-Phosphate 1-Alpha-D-Glucosyltransferase, Nucleus (EC 2.4.1.15), encoded by blut:EW640_07980.
- H2O + Trehalose 6-phosphate <-> Phosphate + TRHL in the cytosol. R06228 (EC 3.1.3.12), encoded by blut:EW640_07980.

Subsystem: Starch and sucrose metabolism